De Novo Triacylglycerol Biosynthesis TG(a-21:0/18:0/i-15:0) (SMP0038088, PW038992)

Organism: Homo sapiens
Category: Metabolic

Summary:
A triglyceride (TG, triacylglycerol, TAG, or triacylglyceride) is an ester derived from glycerol and three fatty acids. Triglycerides are the main constituents of body fat in humans and other animals, as well as vegetable fat. They are also present in the blood to enable the bidirectional transference of adipose fat and blood glucose from the liver, and are a major component of human skin oils. (Wikipedia) De novo biosynthesis of triglycerides is also known as the phosphatidic acid pathway, and it is mainly associated with the liver and adipose tissue. All membrane-localized enzymes are coloured dark green in the image. First, dihydroxyacetone phosphate (or glycerone phosphate) from glycolysis is used by the cytosolic enzyme glycerol-3-phosphate dehydrogenase [NAD(+)] to synthesize sn-glycerol 3-phosphate. Second, the mitochondrial outer membrane enzyme glycerol-3-phosphate acyltransferase esterifies an acyl-group to the sn-1 position of sn-glycerol 3-phosphate to form 1-acyl-sn-glycerol 3-phosphate (lysophosphatidic acid or LPA). The next three steps are localized to the endoplasmic reticulum membrane. The enzyme 1-acyl-sn-glycerol-3-phosphate acyltransferase converts LPA into phosphatidic acid (1,2-diacyl-sn-glycerol 3-phosphate) by esterifying an acyl-group to the sn-2 position of the glycerol backbone. Next, magnesium-dependent phosphatidate phosphatase catalyzes the conversion of phosphatidic acid into diacylglycerol. Last, the enzyme diacylglycerol O-acyltransferase synthesizes triacylglycerol from diacylglycerol and a fatty acyl-CoA.

Proteins:
Glycerol-3-phosphate acyltransferase 1, mitochondrial (GPAM, Q9HCL2); Glycerol-3-phosphate dehydrogenase [NAD(+)], cytoplasmic (GPD1, P21695); 1-acyl-sn-glycerol-3-phosphate acyltransferase alpha (AGPAT1, Q99943); Diacylglycerol O-acyltransferase 1 (DGAT1, O75907); Phosphatidate phosphatase LPIN1 (LPIN1, Q14693)

Metabolites:
Anteisoheneicosanoyl-CoA; Coenzyme A; DG(a-21:0/18:0/0:0); Dihydroxyacetone phosphate; Glycerol 3-phosphate; Hydrogen Ion; Isopentadecanoyl-CoA; LPA(a-21:0/0:0); NAD; NADH; PA(a-21:0/18:0); Phosphate; Stearoyl-CoA; TG(a-21:0/18:0/i-15:0); Water

Reactions:
1. NADH + Dihydroxyacetone phosphate + Hydrogen Ion => NAD + Glycerol 3-phosphate; catalysed by Glycerol-3-phosphate dehydrogenase [NAD(+)], cytoplasmic (GPD1)
2. Anteisoheneicosanoyl-CoA + Glycerol 3-phosphate => Coenzyme A + LPA(a-21:0/0:0); catalysed by Glycerol-3-phosphate acyltransferase 1, mitochondrial (GPAM)
3. Stearoyl-CoA + LPA(a-21:0/0:0) => Coenzyme A + PA(a-21:0/18:0); catalysed by 1-acyl-sn-glycerol-3-phosphate acyltransferase alpha (AGPAT1)
4. Water + PA(a-21:0/18:0) => DG(a-21:0/18:0/0:0) + Phosphate; catalysed by Phosphatidate phosphatase LPIN1 (LPIN1)
5. DG(a-21:0/18:0/0:0) + Isopentadecanoyl-CoA => Coenzyme A + TG(a-21:0/18:0/i-15:0); catalysed by Diacylglycerol O-acyltransferase 1 (DGAT1)

Linked pathways:
Glycolysis via Dihydroxyacetone phosphate

References:
PMID 18238778, PMID 21873652, PMID 16214399, PMID 8944226, PMID 24549054, PMID 7772607, PMID 14702039, PMID 17974005